One subsystem of Path2Models BMID000000142131, a genome-scale metabolic model of Spirochaeta thermophila (strain ATCC 700085 / DSM 6578 / Z-1203): 77 reactions and 49 genes.
The model assigns no subsystems; reactions are grouped by the KEGG pathway of their KEGG reaction, so a group may be only a fragment of its pathway. Arrows are two-way because the pipeline did not curate directions.

- pyruvate + ATP <=> H(+) + ADP + phosphoenolpyruvate in the intracellular. ATP:pyruvate 2-O-phosphotransferase (EC 2.7.1.40), encoded by Spith_0102 or Spith_1804. KEGG R00200.
- H(+) + pyruvate + GTP <=> H(+) + GDP(2-) + phosphoenolpyruvate in the intracellular. GTP:pyruvate 2-O-phosphotransferase (EC 2.7.1.40), encoded by Spith_0102 or Spith_1804. KEGG R00430.
- thioredoxin + GDP(2-) <=> thioredoxin disulfide + H2O + dGDP in the intracellular. 2'-Deoxyguanosine 5'-diphosphate:oxidized-thioredoxin 2'-oxidoreductase (EC 1.17.4.1), encoded by Spith_0218. KEGG R02019.
- H(+) + ATP + dGDP <=> dGTP(3-) + ADP in the intracellular. ATP:dGDP phosphotransferase (EC 2.7.4.6), encoded by Spith_1804 or Spith_0102. KEGG R01857.
- thioredoxin + GTP <=> thioredoxin disulfide + H2O + dGTP(3-) in the intracellular. 2'-Deoxyguanosine 5'-triphosphate:oxydized-thioredoxin 2'-oxidoreductase (EC 1.17.4.2), encoded by Spith_1464. KEGG R02020.
- diphosphate(3-) + DNA <=> dGTP(3-) + DNA in the intracellular. Deoxyguanosine 5'-triphosphate:DNA deoxynucleotidyltransferase (DNA-directed) (EC 2.7.7.7), encoded by Spith_0002 or Spith_0225 or Spith_0564 or Spith_1235 or Spith_1361 or Spith_2248 or Spith_2280. KEGG R00376.
- H2O + dGTP(3-) <=> H(+) + triphosphate(4-) + 2'-deoxyguanosine in the intracellular. dGTP triphosphohydrolase (EC 3.1.5.1), encoded by Spith_1547. KEGG R01856.
- guanine + 2-deoxy-alpha-D-ribose 1-phosphate(2-) <=> 2'-deoxyguanosine + phosphate in the intracellular. Deoxyguanosine:orthophosphate ribosyltransferase (EC 2.4.2.1, 2.4.2.4), encoded by Spith_2268. KEGG R01969.
- H2O + dGMP(2-) <=> 2'-deoxyguanosine + phosphate in the intracellular. 2'-Deoxyguanosine 5'-monophosphate phosphohydrolase (EC 3.1.3.2, 3.1.3.31, 3.1.3.5, 3.1.3.6, 3.6.1.11), encoded by Spith_0891. KEGG R01968.
- H(+) + dGMP(2-) + ADP <=> ATP + 2'-deoxyguanosine in the intracellular. ATP:deoxyguanosine 5'-phosphotransferase (EC 2.7.1.113, 2.7.1.74), encoded by Spith_0891. KEGG R01967.
- H2O + dGTP(3-) <=> H(+) + diphosphate(3-) + dGMP(2-) in the intracellular. 2'-Deoxyguanosine 5'-triphosphate diphosphohydrolase (EC 3.5.4.25, 3.6.1.-, 3.6.1.19, 3.6.1.23, 3.6.1.55, 3.6.1.56), encoded by Spith_1898. KEGG R01855.
- H2O + L-glutamine zwitterion + 5-phosphoribosyl diphosphate <=> diphosphate(3-) + 5-phosphonato-D-ribosylaminium(1-) + L-glutamate in the intracellular. 5-phosphoribosylamine:diphosphate phospho-alpha-D-ribosyltransferase (glutamate-amidating) (EC 2.4.2.14), encoded by Spith_1291. KEGG R01072.
- H2O + 5'-xanthylate(2-) + ATP + L-glutamine zwitterion <=> 2 H(+) + diphosphate(3-) + GMP(3-) + AMP + L-glutamate in the intracellular. Xanthosine-5'-phosphate:L-glutamine amido-ligase (AMP-forming) (EC 6.3.4.1, 6.3.5.2), encoded by Spith_1028. KEGG R01231.
- H2O + ATP + L-glutamine zwitterion + N(2)-formyl-N(1)-(5-phospho-D-ribosyl)glycinamide(2-) <=> H(+) + 2-(Formamido)-N1-(5-prime-phosphoribosyl)acetamidine + ADP + L-glutamate + phosphate in the intracellular. 5'-Phosphoribosylformylglycinamide:L-glutamine amido-ligase (ADP-forming) (EC 6.3.5.3), encoded by Spith_1289. KEGG R04463.
- H(+) + ATP + 2-(Formamido)-N1-(5-prime-phosphoribosyl)acetamidine <=> H(+) + 5-amino-1-(5-phosphonato-D-ribosyl)imidazol-3-ium + ADP + phosphate in the intracellular. 2-(Formamido)-N1-(5-phosphoribosyl)acetamidine cyclo-ligase (ADP-forming) (EC 6.3.3.1), encoded by Spith_1292. KEGG R04208.
- 2 H(+) + diphosphate(3-) + GMP(3-) + AMP <=> NH4(+) + 5'-xanthylate(2-) + ATP in the intracellular. Xanthosine-5'-phosphate:ammonia ligase (AMP-forming) (EC 6.3.4.1, 6.3.5.2), encoded by Spith_1028. KEGG R01230.
- H(+) + H2O + 2'-deoxyadenosine <=> NH4(+) + 2'-deoxyinosine in the intracellular. Deoxyadenosine aminohydrolase (EC 3.5.4.17, 3.5.4.4), encoded by Spith_2294. KEGG R02556.
- hypoxanthine + 2-deoxy-alpha-D-ribose 1-phosphate(2-) <=> phosphate + 2'-deoxyinosine in the intracellular. Deoxyinosine:orthophosphate ribosyltransferase (EC 2.4.2.1, 2.4.2.4), encoded by Spith_2268. KEGG R02748.
- H(+) + H2O + adenosine <=> NH4(+) + inosine in the intracellular. Adenosine aminohydrolase (EC 3.5.4.4), encoded by Spith_2294. KEGG R01560.
- inosine + phosphate <=> IMP(2-) + H2O in the intracellular. Inosine 5'-monophosphate phosphohydrolase (EC 3.1.3.1, 3.1.3.31, 3.1.3.5), encoded by Spith_0891. KEGG R01126.
- H(+) + IMP(2-) + L-aspartate(1-) + GTP <=> 2 H(+) + GDP(2-) + N(6)-(1,2-dicarboxylatoethyl)-AMP(4-) + phosphate in the intracellular. IMP:L-aspartate ligase (GDP-forming) (EC 6.3.4.4), encoded by Spith_1027. KEGG R01135.
- AMP + fumarate(2-) <=> N(6)-(1,2-dicarboxylatoethyl)-AMP(4-) in the intracellular. N6-(1,2-dicarboxyethyl)AMP AMP-lyase (fumarate-forming) (EC 4.3.2.2), encoded by Spith_1025. KEGG R01083.
- A 3'-phosphopolynucleotide + phosphate <=> GDP(2-) + A 3'-phosphopolynucleotide in the intracellular. polyribonucleotide:phosphate guanylyltransferase (EC 2.7.7.8), encoded by Spith_1142. KEGG R00439.
- A 3'-phosphopolynucleotide + phosphate <=> A 3'-phosphopolynucleotide + ADP in the intracellular. polyribonucleotide:phosphate adenylyltransferase (EC 2.7.7.8), encoded by Spith_1142. KEGG R00437.
- ATP + A 3'-phosphopolynucleotide <=> diphosphate(3-) + A 3'-phosphopolynucleotide in the intracellular. ATP:polynucleotide adenylyltransferase (EC 2.7.7.19, 2.7.7.48, 2.7.7.6), encoded by Spith_0512 or Spith_0513 or Spith_0543 or Spith_1259. KEGG R00435.
- A 3'-phosphopolynucleotide + GTP <=> diphosphate(3-) + A 3'-phosphopolynucleotide in the intracellular. GTP:RNA guanylyltransferase (DNA-directed) (EC 2.7.7.48, 2.7.7.6), encoded by Spith_0512 or Spith_0513 or Spith_0543 or Spith_1259. KEGG R00441.
- ATP <=> diphosphate(3-) + 3',5'-cyclic AMP(1-) in the intracellular. ATP diphosphate-lyase (cyclizing; 3',5'-cyclic-AMP-forming) (EC 4.6.1.1), encoded by Spith_1715. KEGG R00089.
- diphosphate(3-) + DNA <=> dATP + DNA in the intracellular. Deoxyadenosine 5'-triphosphate:DNA deoxynucleotidyltransferase (DNA-directed) (EC 2.7.7.7), encoded by Spith_0002 or Spith_0225 or Spith_0564 or Spith_1235 or Spith_1361 or Spith_2248 or Spith_2280. KEGG R00375.
- thioredoxin + ATP <=> thioredoxin disulfide + H2O + dATP in the intracellular. 2'-Deoxyadenosine 5'-triphosphate:oxydized-thioredoxin 2'-oxidoreductase (EC 1.17.4.2), encoded by Spith_1464. KEGG R02014.
- ATP + dADP <=> dATP + ADP in the intracellular. ATP:dADP phosphotransferase (EC 2.7.4.6), encoded by Spith_1804 or Spith_0102. KEGG R01137.
- pyruvate + dATP <=> H(+) + dADP + phosphoenolpyruvate in the intracellular. dATP:pyruvate 2-O-phosphotransferase (EC 2.7.1.40), encoded by Spith_0102 or Spith_1804. KEGG R01138.
- thioredoxin + ADP <=> thioredoxin disulfide + H2O + dADP in the intracellular. 2'-Deoxyadenosine 5'-diphosphate:oxidized-thioredoxin 2'-oxidoreductase (EC 1.17.4.1), encoded by Spith_0218. KEGG R02017.
- dADP + ADP <=> ATP + dAMP in the intracellular. ATP:dAMP phosphotransferase (EC 2.7.4.11, 2.7.4.3), encoded by Spith_0903. KEGG R01547.
- H2O + dAMP <=> 2'-deoxyadenosine + phosphate in the intracellular. 2'-Deoxyadenosine 5'-monophosphate phosphohydrolase (EC 3.1.3.5), encoded by Spith_0891. KEGG R02088.
- adenine + 2-deoxy-alpha-D-ribose 1-phosphate(2-) <=> 2'-deoxyadenosine + phosphate in the intracellular. Deoxyadenosine:orthophosphate ribosyltransferase (EC 2.4.2.1, 2.4.2.4), encoded by Spith_2268. KEGG R02557.
- H(+) + dAMP + ADP <=> ATP + 2'-deoxyadenosine in the intracellular. ATP:deoxyadenosine 5'-phosphotransferase (EC 2.7.1.74, 2.7.1.76), encoded by Spith_0891. KEGG R02089.
- pyruvate + dGTP(3-) <=> H(+) + dGDP + phosphoenolpyruvate in the intracellular. dGTP:pyruvate 2-O-phosphotransferase (EC 2.7.1.40), encoded by Spith_0102 or Spith_1804. KEGG R01858.
- adenine + 5-phosphoribosyl diphosphate <=> diphosphate(3-) + AMP in the intracellular. AMP:diphosphate phospho-D-ribosyltransferase (EC 2.4.2.7, 2.4.2.8), encoded by Spith_1423. KEGG R00190.
- H(+) + ATP + sulfate <=> diphosphate(3-) + adenosine 5'-phosphosulfate in the intracellular. ATP:sulfate adenylyltransferase (EC 2.7.7.4), encoded by Spith_1677 or Spith_1678. KEGG R00529.
- H(+) + 3'-phosphoadenosine-5'-phosphosulfate + ADP <=> adenosine 5'-phosphosulfate + ATP in the intracellular. ATP:adenylylsulfate 3'-phosphotransferase (EC 2.7.1.25), encoded by Spith_1677. KEGG R00509.
- H2O + ITP(3-) <=> H(+) + diphosphate(3-) + IMP(2-) in the intracellular. Inosine 5'-triphosphate pyrophosphohydrolase (EC 3.6.1.-, 3.6.1.19, 3.6.1.8), encoded by Spith_1898. KEGG R00720.
- H(+) + NADH(2-) + 5'-xanthylate(2-) <=> IMP(2-) + H2O + NAD(+) in the intracellular. IMP:NAD+ oxidoreductase (EC 1.1.1.205), encoded by Spith_1026. KEGG R01130.
- IMP(2-) + H2O <=> 5-formamido-1-(5-phospho-D-ribosyl)imidazole-4-carboxamide(2-) in the intracellular. IMP 1,2-hydrolase (decyclizing) (EC 2.1.2.3, 3.5.4.10), encoded by Spith_1020. KEGG R01127.
- 10-formyltetrahydrofolate(2-) + 5-amino-1-(5-phospho-D-ribosyl)imidazole-4-carboxamide(2-) <=> 5-formamido-1-(5-phospho-D-ribosyl)imidazole-4-carboxamide(2-) + (6S)-5,6,7,8-tetrahydrofolate in the intracellular. 10-Formyltetrahydrofolate:5'-phosphoribosyl-5-amino-4-imidazolecarboxamide formyltransferase (EC 2.1.2.3), encoded by Spith_1020 or Spith_1293. KEGG R04560.
- ATP + 5-amino-1-(5-phospho-D-ribosyl)imidazole-4-carboxamide(2-) + formate <=> 5-formamido-1-(5-phospho-D-ribosyl)imidazole-4-carboxamide(2-) + ADP + phosphate in the intracellular. 5-formaminoimidazole-4-carboxamide-1-beta-D-ribofuranosyl 5'-monophosphate synthetase (EC 6.3.4.-), encoded by Spith_1020. KEGG R06975.
- H(+) + N(2)-formyl-N(1)-(5-phospho-D-ribosyl)glycinamide(2-) + (6S)-5,6,7,8-tetrahydrofolate <=> 10-formyltetrahydrofolate(2-) + N(1)-(5-phospho-D-ribosyl)glycinamide(1-) in the intracellular. 10-Formyltetrahydrofolate:5'-phosphoribosylglycinamide formyltransferase (EC 2.1.2.2), encoded by Spith_1293 or Spith_1020. KEGG R04325.
- H(+) + N(1)-(5-phospho-D-ribosyl)glycinamide(1-) + ADP + phosphate <=> glycine + ATP + 5-phosphonato-D-ribosylaminium(1-) in the intracellular. 5-Phospho-D-ribosylamine:glycine ligase (ADP-forming) (EC 6.3.4.13), encoded by Spith_1294. KEGG R04144.
- H(+) + NADH(2-) + oxalurate <=> (-)-ureidoglycolate + NAD(+) in the intracellular. (S)-Ureidoglycolate:NAD+ oxidoreductase (EC 1.1.1.154), encoded by Spith_0202. KEGG R02935.
- H(+) + oxalurate + NADPH <=> (-)-ureidoglycolate + NADP(+) in the intracellular. (S)-Ureidoglycolate:NADP+ oxidoreductase (EC 1.1.1.154), encoded by Spith_0202. KEGG R02936.
- H2O + GTP <=> H(+) + diphosphate(3-) + GMP(3-) in the intracellular. GTP diphosphohydrolase (diphosphate-forming) (EC 3.5.4.25, 3.6.1.19, 3.6.1.55, 3.6.1.8, 3.6.1.9), encoded by Spith_1898. KEGG R00426.
- guanosine + phosphate <=> GMP(3-) + H2O in the intracellular. Guanosine 5'-monophosphate phosphohydrolase (EC 3.1.3.1, 3.1.3.2, 3.1.3.25, 3.1.3.31, 3.1.3.5, 3.1.3.6, 3.6.1.11), encoded by Spith_0891. KEGG R01227.
- guanine + 5-phosphoribosyl diphosphate <=> diphosphate(3-) + GMP(3-) in the intracellular. GMP:diphosphate 5-phospho-alpha-D-ribosyltransferase (EC 2.4.2.22, 2.4.2.7, 2.4.2.8), encoded by Spith_1423. KEGG R01229.
- H(+) + diphosphate(3-) + 5'-xanthylate(2-) <=> XTP(3-) + H2O in the intracellular. XTP pyrophosphohydrolase (EC 3.6.1.-, 3.6.1.19), encoded by Spith_1898. KEGG R02720.
- dITP + H2O <=> H(+) + diphosphate(3-) + dIMP in the intracellular. 2'-Deoxyinosine-5'-triphosphate pyrophosphohydrolase (EC 3.6.1.-, 3.6.1.19), encoded by Spith_1898. KEGG R03531.
- diphosphate(3-) + 3',5'-cyclic GMP(1-) <=> GTP in the intracellular. GTP diphosphate-lyase (cyclizing; 3',5'-cyclic-GMP-forming) (EC 4.6.1.1, 4.6.1.2), encoded by Spith_1715. KEGG R00434.
- 5-phosphoribosyl diphosphate + 5-amino-4-imidazolecarboxyamide <=> diphosphate(3-) + 5-amino-1-(5-phospho-D-ribosyl)imidazole-4-carboxamide(2-) in the intracellular. 1-(5'-Phosphoribosyl)-5-amino-4-imidazolecarboxamide:pyrophosphate phosphoribosyltransferase (EC 2.4.2.7), encoded by Spith_1423. KEGG R04378.
- (2S)-2-[5-amino-1-(5-O-phosphonato-beta-D-ribosyl)imidazole-4-carboxamido]succinate <=> 5-amino-1-(5-phospho-D-ribosyl)imidazole-4-carboxamide(2-) + fumarate(2-) in the intracellular. 1-(5'-Phosphoribosyl)-5-amino-4-(N-succinocarboxamide)-imidazole AMP-lyase (EC 4.3.2.2), encoded by Spith_1025. KEGG R04559.
- H(+) + GTP + ADP <=> ATP + GDP(2-) in the intracellular. ATP:GDP phosphotransferase (EC 2.7.4.6, 2.7.4.8), encoded by Spith_1804 or Spith_0102. KEGG R00330.
- hypoxanthine + alpha-D-ribose 1-phosphate(2-) <=> inosine + phosphate in the intracellular. inosine:phosphate alpha-D-ribosyltransferase (EC 2.4.2.1, 2.4.2.15, 2.4.2.44), encoded by Spith_2268. KEGG R01863.
- H2O + 5'-xanthylate(2-) <=> xanthosine + phosphate in the intracellular. Xanthosine 5'-phosphate phosphohydrolase (EC 3.1.3.5), encoded by Spith_0891. KEGG R02719.
- 9H-xanthine + alpha-D-ribose 1-phosphate(2-) <=> xanthosine + phosphate in the intracellular. Xanthosine:orthophosphate ribosyltransferase (EC 2.4.2.-, 2.4.2.1), encoded by Spith_2268. KEGG R02297.
- H(+) + AMP + 5-phosphoribosyl diphosphate <=> ATP + D-ribose 5-phosphate in the intracellular. ATP:D-ribose-5-phosphate diphosphotransferase (EC 2.7.6.1), encoded by Spith_0824. KEGG R01049.
- alpha-D-ribose 1-phosphate(2-) <=> D-ribose 5-phosphate in the intracellular. D-Ribose 1,5-phosphomutase (EC 5.4.2.2, 5.4.2.7), encoded by Spith_1237. KEGG R01057.
- H(+) + (2S)-2-[5-amino-1-(5-O-phosphonato-beta-D-ribosyl)imidazole-4-carboxamido]succinate + ADP + phosphate <=> ATP + L-aspartate(1-) + 5-amino-1-(5-phosphonato-D-ribosyl)imidazole-4-carboxylate in the intracellular. 1-(5-Phosphoribosyl)-5-amino-4-carboxyimidazole:L-aspartate ligase (ADP-forming) (EC 6.3.2.6), encoded by Spith_0470. KEGG R04591.
- 5-amino-1-(5-phosphonato-D-ribosyl)imidazole-4-carboxylate <=> 5-carboxylatoamino-1-(5-O-phosphonato-D-ribosyl)imidazole(3-) in the intracellular. 5-carboxyamino-1-(5-phospho-D-ribosyl)imidazole carboxymutase (EC 5.4.99.18), encoded by Spith_1290. KEGG R07405.
- ATP + ADP <=> ATP + ADP in the intracellular. ATP:ADP phosphatransferase (EC 2.4.2.12, 2.7.4.6, 3.6.4.10), encoded by Spith_1804 or Spith_0102. KEGG R00124.
- AMP + ATP <=> 2 ADP in the intracellular. ATP:AMP phosphotransferase (EC 2.7.4.3), encoded by Spith_0903. KEGG R00127.
- H(+) + ATP + IDP <=> ITP(3-) + ADP in the intracellular. ATP:IDP phosphotransferase (EC 2.7.4.6), encoded by Spith_1804. KEGG R00722.
- 2 H(+) + guanosine 3',5'-bis(diphosphate) + phosphate <=> H(+) + guanosine 3'-diphosphate 5'-triphosphate + H2O in the intracellular. guanosine 3'-diphosphate 5'-triphosphate 5'-phosphohydrolase (EC 3.6.1.11, 3.6.1.40), encoded by Spith_2259. KEGG R03409.
- H(+) + AMP + guanosine 3'-diphosphate 5'-triphosphate <=> ATP + GTP in the intracellular. ATP:GTP 3'-diphosphotransferase (EC 2.7.6.5), encoded by Spith_1976. KEGG R00429.
- dIDP + ATP <=> dITP + ADP in the intracellular. ATP:dIDP phosphotransferase (EC 2.7.4.6), encoded by Spith_1804. KEGG R03530.
- H2O + ATP <=> H(+) + ADP + phosphate in the intracellular. ATP phosphohydrolase (EC 3.6.3.6), encoded by Spith_1245 or Spith_1246 or Spith_1247 or Spith_1248 or Spith_1249 or Spith_1251. KEGG R00086.
- H(+) + AMP + ADP <=> adenosine + ATP in the intracellular. ATP:adenosine 5'-phosphotransferase (EC 2.7.1.20, 2.7.1.74), encoded by Spith_0891. KEGG R00185.
- adenosine + phosphate <=> AMP + H2O in the intracellular. Adenosine 5'-monophosphate phosphohydrolase (EC 3.1.3.1, 3.1.3.2, 3.1.3.31, 3.1.3.5, 3.1.3.6, 3.6.1.11, 3.6.1.5, 3.6.1.9), encoded by Spith_0891. KEGG R00183.
- adenosine + phosphate <=> adenine + alpha-D-ribose 1-phosphate(2-) in the intracellular. Adenosine:phosphate alpha-D-ribosyltransferase (EC 2.4.2.1, 2.4.2.28), encoded by Spith_2268. KEGG R01561.
- H2O + adenosine <=> adenine + beta-D-ribose in the intracellular. Adenosine ribohydrolase (EC 3.2.2.1, 3.2.2.7, 3.2.2.8), encoded by Spith_2268. KEGG R01245.
- guanine + alpha-D-ribose 1-phosphate(2-) <=> guanosine + phosphate in the intracellular. guanosine:phosphate alpha-D-ribosyltransferase (EC 2.4.2.1, 2.4.2.15), encoded by Spith_2268. KEGG R02147.

Genes: Spith_0102, Spith_1804, Spith_0824, Spith_1237, Spith_0218, Spith_0202, Spith_1291, Spith_1294, Spith_1293, Spith_1020, Spith_1292, Spith_1025, Spith_0470, Spith_1142, Spith_1715, Spith_0512, Spith_0513, Spith_0543, Spith_1259, Spith_1464, Spith_0002, Spith_0225, Spith_0564, Spith_1235, Spith_1361, Spith_2248, Spith_2280, Spith_0903, Spith_1027, Spith_0891, Spith_1423, Spith_2294, Spith_2268, Spith_1026, Spith_1028, Spith_2259, Spith_1976, Spith_1677, Spith_1678, Spith_1289, Spith_1898, Spith_1547, Spith_1290, Spith_1245, Spith_1246, Spith_1247, Spith_1248, Spith_1249, Spith_1251

Subsystem: Purine metabolism